One subsystem of 688246.3 (emmamglass/ProbioticsAndWomensHealth), a genome-scale metabolic model of Hallella multisaccharivorax DSM 17128: 14 reactions and 16 genes.
The model file names no subsystems; reactions are grouped by the subsystem or pathway that their identifiers have in BiGG, VMH, KEGG or MetaCyc, so a group may be only a fragment of its pathway.
Identifiers like pdt:Prede_0383 are KEGG genes, often of other species, which seem to stand in for this genome's matching genes.

reaction | equation | compartment | EC | gene rule | PMID
Phsophatidyl-L-serine carboxy-lyase | ps_BS + H+ <-> Phosphatidylethanolamine + CO2 | cytosol | 4.1.1.65 | pdt:Prede_0383 or lwl:FHG68_12300 | -
CTP:phosphatidate cytidyltransferase | CTP + 1,2-diacyl-sn-glycerol 3-phosphate <-> CDP-diacylglycerol + PPi | cytosol | 2.7.7.41 | pdt:Prede_0892 | -
CDPdiacylglycerol:sn-glycerol-3-phosphate 3-phosphatidyltransferase | Glycerol-3-phosphate + CDP-diacylglycerol <-> CMP + H+ + Phosphatidylglycerophosphate | cytosol | 2.7.8.5 | pro:HMPREF0669_00350 | -
Phosphatidylglycerophosphate phosphohydrolase | Phosphatidylglycerophosphate + H2O <-> Phosphate + Phosphatidylglycerol | cytosol | 3.1.3.27 | pdt:Prede_1182 or pit:PIN17_A0288 or pro:HMPREF0669_00352 | -
cardiolipin synthase | 2 Phosphatidylglycerol <-> Glycerol + Cardiolipin | cytosol | 2.7.8.- | pdt:Prede_0911 or pdt:Prede_1926 | -
L-2-Lysophosphatidylethanolamine aldehydohydrolase | L-1-Lysophosphatidylethanolamine + H2O <-> Glycerophosphoethanolamine + Carboxylic acid + H+ | cytosol | 3.1.1.5 | dal:Dalk_2094 | -
1-Acyl-sn-glycero-3-phosphoethanolamine aldehydohydrolase | L-2-Lysophosphatidylethanolamine + H2O <-> Carboxylic acid + H+ + Glycerophosphoethanolamine | cytosol | 3.1.1.5 | dal:Dalk_2094 | -
2-Lysophosphatidylcholine Acylhydrolase | 2-Lysolecithin + H2O <-> Carboxylic acid + H+ + Glycerophosphocholine | cytosol | 3.1.1.5 | dal:Dalk_2094 | -
2-Acyl-sn-glycero-3-phosphocholine acylhydrolase | 3-Lysolecithin + H2O <-> Glycerophosphocholine + Fatty acid + H+ | cytosol | 3.1.1.5 | dal:Dalk_2094 | -
Sn-Glycero-3-Phosphocholine Glycerophosphohydrolase | H2O + Glycerophosphocholine -> Choline + H+ + Glycerol-3-phosphate | cytosol | 3.1.4.2, 3.1.4.46 | bsa:Bacsa_1400 | -
RXN-6841 | Glycerol-3-phosphate + FAD <-> Glycerone-phosphate + FADH2 | cytosol | 1.1.5.3, 1.1.99.5 | sri:SELR_02230 or pdn:HMPREF9137_0396 or poc:NCTC13071_02542 or poc:NCTC13071_02541 | -
1.1.1.8-RXN | NAD + Glycerol-3-phosphate <-> NADH + H+ + Glycerone-phosphate | cytosol | 1.1.1.8, 1.1.1.94 | poc:NCTC13071_00338 | -
Glycerol-3-Phosphate Dehydrogenase (Nad(P)+)-(Nadp) | NADP + Glycerol-3-phosphate <-> NADPH + H+ + Glycerone-phosphate | cytosol | 1.1.1.94 | poc:NCTC13071_00338 | -
Glycerophosphodiester phosphodiesterase (Glycerophosphoethanolamine) | H2O + Glycerophosphoethanolamine -> Aminoethanol + H+ + Glycerol-3-phosphate | cytosol | 3.1.4.2, 3.1.4.46 | bsa:Bacsa_1400 | -

Genes: pdt:Prede_1182, pit:PIN17_A0288, pro:HMPREF0669_00352, pdt:Prede_0383, lwl:FHG68_12300, pdt:Prede_0892, pdt:Prede_0911, pdt:Prede_1926, sri:SELR_02230, pdn:HMPREF9137_0396, poc:NCTC13071_02542, poc:NCTC13071_02541, poc:NCTC13071_00338, dal:Dalk_2094, bsa:Bacsa_1400, pro:HMPREF0669_00350

Subsystem: Glycerophospholipid metabolism